One subsystem of Model Exported from COBRA Toolbox (emilpaulitz/PCM), a genome-scale metabolic model of an organism or community that the file does not name: 3 reactions and 10 genes.

- alpha-D-Glucose 6-phosphate <=> D-Fructose 6-phosphate in the chloroplast. alpha-D-Glucose 6-phosphate ketol-isomerase (EC 5.3.1.9), encoded by LOC115709294 or LOC115711259 or lcl_NC_044370.1_prot_XP_030495459.1_2503.
- beta-D-glucose 6-phosphate <=> Glucose 1-phosphate in the chloroplast. Phosphoglucomutase (EC 5.4.2.2), encoded by lcl_NC_044373.1_prot_XP_030496986.1_248.
- Adenosine 5-triphosphate + H+, proton + Glucose 1-phosphate => Diphosphate, Pyrophosphate + ADP-Glucose in the chloroplast. G1P adenylyltransferase (EC 2.7.7.27), encoded by (At1g05610 and At1g27680) or (At1g05610 and At2g21590) or (At1g05610 and At4g39210) or (At1g05610 and At5g19220) or (At1g27680 and lcl_NC_044379.1_prot_XP_030482903.1_1539) or (At2g21590 and lcl_NC_044379.1_prot_XP_030482903.1_1539) or (At4g39210 and lcl_NC_044379.1_prot_XP_030482903.1_1539) or (At5g19220 and lcl_NC_044379.1_prot_XP_030482903.1_1539).

Subsystem: MetaCyc:starch biosynthesis